L-lysine biosynthesis VI in an organism or community that the file does not name
Subsystem of AC (cumbof/muODE), a genome-scale metabolic model of an organism or community that the file does not name. It holds 8 reactions and 8 genes.

1. ATP:L-aspartate 4-phosphotransferase (rxn00337_c0), EC 2.7.2.4
   ATP + L-Aspartate ⇌ ADP + 4-Phospho-L-aspartate  (cytosol)
   Genes: CP102254_1_3041

2. L-Aspartate-4-semialdehyde:NADP+ oxidoreductase (phosphorylating) (rxn01643_c0), EC 1.2.1.11
   Phosphate + NADP + L-Aspartate4-semialdehyde ⇌ H+ + NADPH + 4-Phospho-L-aspartate  (cytosol)
   Genes: CP102254_1_1985

3. L-Aspartate-4-semialdehyde hydro-lyase (adding pyruvate and cyclizing) (rxn01644_c0), EC 4.3.3.7
   Pyruvate + L-Aspartate4-semialdehyde → H2O + H+ + (2S,4S)-4-Hydroxy-2,3,4,5-tetrahydrodipicolinate  (cytosol)
   Genes: CP102254_1_2543

4. 2,3,4,5-Tetrahydrodipicolinate:NAD+ oxidoreductase (rxn02928_c0), EC 1.17.1.8
   H+ + NADH + (2S,4S)-4-Hydroxy-2,3,4,5-tetrahydrodipicolinate → H2O + NAD + tetrahydrodipicolinate  (cytosol)
   Genes: CP102254_1_2542

5. LL-2,6-diaminoheptanedioate:2-oxoglutarate aminotransferase (rxn07441_c0), EC 2.6.1.83
   2-Oxoglutarate + LL-2,6-Diaminopimelate ⇌ H2O + H+ + L-Glutamate + tetrahydrodipicolinate  (cytosol)
   Genes: CP102254_1_2504 or CP102254_1_405 or CP102254_1_563

6. 2,3,4,5-Tetrahydrodipicolinate:NADP+ oxidoreductase (rxn02929_c0), EC 1.17.1.8
   H+ + NADPH + (2S,4S)-4-Hydroxy-2,3,4,5-tetrahydrodipicolinate → H2O + NADP + tetrahydrodipicolinate  (cytosol)
   Genes: CP102254_1_2542

7. LL-2,6-Diaminoheptanedioate 2-epimerase (rxn01974_c0), EC 5.1.1.7
   LL-2,6-Diaminopimelate ⇌ meso-2,6-Diaminopimelate  (cytosol)
   Genes: CP102254_1_1382

8. meso-2,6-diaminoheptanedioate carboxy-lyase (L-lysine-forming) (rxn00313_c0), EC 4.1.1.20
   H+ + meso-2,6-Diaminopimelate → CO2 + L-Lysine  (cytosol)

Genes: CP102254_1_3041, CP102254_1_1985, CP102254_1_2543, CP102254_1_1382, CP102254_1_2542, CP102254_1_2504, CP102254_1_405, CP102254_1_563